One subsystem of hl2_transposed_filled_constrained (YahyaFarooqi/AntiGEM), a genome-scale metabolic model of Bacillus subtilis subsp. subtilis str. 168: 3 reactions and 3 genes.
The model file names no subsystems; reactions are grouped by the subsystem or pathway that their identifiers have in BiGG, VMH, KEGG or MetaCyc, so a group may be only a fragment of its pathway.

1. Malic enzyme (NADP), EC 1.1.1.40
   L-Malate + NADP+ → CO2 + NADPH + Pyruvate  (cytosol)
   Genes: maeB [BSU29220]

2. Inorganic diphosphatase, EC 3.6.1.1
   H2O + Diphosphate → H+ + 2 Phosphate  (cytosol)
   Genes: ppaC [BSU40550]

3. Phosphoenolpyruvate carboxykinase, EC 4.1.1.49
   ATP + Oxaloacetate → ADP + CO2 + Phosphoenolpyruvate  (cytosol)
   Genes: pckA [BSU30560]

Subsystem: Anaplerotic Reactions